Organism: Saccharomyces cerevisiae S288C
Source: YMDB

Proteins
Probable 1-acyl-sn-glycerol-3-phosphate acyltransferase (SLC1, YDL052C, P33333); Glycerol-3-phosphate O-acyltransferase 1 (GPT1, YBL011W, P32784); Glycerol-3-phosphate O-acyltransferase 2 (GPT2, YKR067W, P36148); Lysophospholipid acyltransferase (ALE1, YOR175C, Q08548); CDP-diacylglycerol--glycerol-3-phosphate 3-phosphatidyltransferase (PGS1, YCL004W, P25578); Phosphatidate cytidylyltransferase (CDS1, YBR029C, P38221); Cardiolipin synthase (CRD1, YDL142C, Q07560); Lipase 5 (TGL5, YOR081C, Q12043); Lipase 4 (TGL4, YKR089C, P36165); Phosphatidylglycerophosphatase GEP4, mitochondrial (GEP4, YHR100C, P38812); Taz1p (N1NWI7); Cld1p (N1P9W4); Mitochondrial distribution and morphology protein 35 (MDM35, YKL053C-A, O60200); Mitochondrial distribution and morphology protein 10 (MDM10, YAL010C, P18409); Maintenance of mitochondrial morphology protein 1 (MMM1, YLL006W, P41800); Mitochondrial distribution and morphology protein 34 (MDM34, YGL219C, P53083); Phosphatidate cytidylyltransferase, mitochondrial (TAM41, YGR046W, P53230); Protein UPS1, mitochondrial (UPS1, YLR193C, Q05776); Lysophosphatidic acid:oleoyl-CoA acyltransferase 1 (LOA1, YPR139C, Q06508); Mitochondrial distribution and morphology protein 12 (MDM12, YOL009C, Q92328)

Metabolites
Coenzyme A; Glycerol 3-phosphate; Pyrophosphate; LPA(16:0/0:0); Cytidine triphosphate; Palmityl-CoA; Dihydroxyacetone phosphate; Cytidine monophosphate; NADPH; NADP; hexadec-2-enoyl-CoA; palmitoyl-CoA; hydron; water; phosphate; PA(16:0/16:1(9Z)); CL(12:0/14:1(11Z)/16:1(9Z)/26:1(9Z)); 1-MLCL(0:0/16:0/16:0/16:0); 2-MLCL(16:0/16:0/16:0/0:0); CDP-DG(12:0/14:1(11Z)); CDP-DG(16:1(9Z)/26:1(9Z)); PA(12:0/14:1(11Z)); PGP(16:0/16:0); PG(16:0/16:0); Glycerone phosphate

Reactions of these enzymes among the pathway's metabolites
1. PA(12:0/14:1(11Z)) + Hydrogen Ion + Cytidine triphosphate => Pyrophosphate + CDP-DG(12:0/14:1(11Z)); enzyme: Phosphatidate cytidylyltransferase (CDS1), Phosphatidate cytidylyltransferase, mitochondrial (TAM41)
2. CDP-DG(12:0/14:1(11Z)) + Glycerol 3-phosphate => PGP(16:0/16:0) + Hydrogen Ion + Cytidine monophosphate; enzyme: CDP-diacylglycerol--glycerol-3-phosphate 3-phosphatidyltransferase (PGS1)
3. PGP(16:0/16:0) + water => phosphate + PG(16:0/16:0); enzyme: Phosphatidylglycerophosphatase GEP4, mitochondrial (GEP4)
4. PG(16:0/16:0) + CDP-DG(16:1(9Z)/26:1(9Z)) => Cytidine monophosphate + Hydrogen Ion + CL(12:0/14:1(11Z)/16:1(9Z)/26:1(9Z)); enzyme: Cardiolipin synthase (CRD1)
5. CL(12:0/14:1(11Z)/16:1(9Z)/26:1(9Z)) => 1-MLCL(0:0/16:0/16:0/16:0); enzyme: Cld1p (N1P9W4)
6. 2-MLCL(16:0/16:0/16:0/0:0) => CL(12:0/14:1(11Z)/16:1(9Z)/26:1(9Z)); enzyme: Taz1p (N1NWI7)

Pathway: Cardiolipin Biosynthesis CL(12:0/14:1(11Z)/16:1(9Z)/26:1(9Z)) (PW006469)